SRR9220259.asm1 (Gibbons-Lab/2021_microbiome_course_data): Lipids
Organism: an organism or community that the file does not name
7 reactions and 12 genes.
The model file names no subsystems; reactions are grouped by the subsystem or pathway that their identifiers have in BiGG, VMH, KEGG or MetaCyc, so a group may be only a fragment of its pathway.

1. Acetyl CoA C acyltransferase  decanoyl CoA, EC 2.3.1.16
   Acetyl-CoA + Decanoyl CoA ⇌ 3-Oxododecanoyl-CoA + Coenzyme A  (cytosol)
   Genes: k141_78_90

2. Acetyl CoA C acyltransferase  dodecanoyl CoA
   Acetyl-CoA + Dodecanoyl CoA n C120CoA ⇌ 3-Oxotetradecanoyl-CoA + Coenzyme A  (cytosol)
   Genes: k141_78_90

3. Acyl CoA dehydrogenase  decanoyl CoA, EC 1.3.99.3
   Decanoyl CoA + Nicotinamide adenine dinucleotide ⇌ Trans-Dec-2-enoyl-CoA + H+ + Nicotinamide adenine dinucleotide - reduced  (cytosol)
   Genes: k141_255_72

4. Acyl CoA dehydrogenase  dodecanoyl CoA
   Dodecanoyl CoA n C120CoA + Nicotinamide adenine dinucleotide ⇌ H+ + Nicotinamide adenine dinucleotide - reduced + Trans Dodec 2 enoyl CoA  (cytosol)
   Genes: k141_255_72

5. 3 hydroxyacyl CoA dehydratase  3 hydroxydodecanoyl CoA, EC 4.2.1.17, 4.2.1.74
   (S)-3-Hydroxydodecanoyl-CoA ⇌ H2O + Trans Dodec 2 enoyl CoA  (cytosol)
   Genes: k141_23_6 or k141_75_5

6. Acyl-CoA dehydrogenase (hexadecanoyl-CoA)
   Nicotinamide adenine dinucleotide + Palmitoyl-CoA (n-C16:0CoA) ⇌ H+ + Trans-Hexadec-2-enoyl-CoA + Nicotinamide adenine dinucleotide - reduced  (cytosol)
   Genes: k141_193_80 or k141_255_72

7. B-ketoacyl synthetase (n-C14:0), EC 2.3.1.41
   Acetyl-CoA + 17 H+ + 6 Malonyl CoA + 12 Nicotinamide adenine dinucleotide phosphate - reduced → 6 CO2 + 7 Coenzyme A + 5 H2O + 12 Nicotinamide adenine dinucleotide phosphate + Tetradecanoate (n-C14:0)  (cytosol)
   Genes: (k141_195_49 and k141_195_51 and k141_195_52 and k141_195_53 and k141_216_35) or (k141_195_49 and k141_195_51 and k141_195_52 and k141_195_53 and k141_204_78 and k141_28_46)